One subsystem of Path2Models BMID000000141634, a genome-scale metabolic model of Shewanella baltica (strain OS155 / ATCC BAA-1091): 30 reactions and 20 genes.
The model assigns no subsystems; reactions are grouped by the KEGG pathway of their KEGG reaction, so a group may be only a fragment of its pathway. Arrows are two-way because the pipeline did not curate directions.

- H2O + (2E)-Octadecenoyl-[acp] <-> 3-Hydroxyoctadecanoyl-[acp] in the intracellular. R07764 (EC 4.2.1.134), encoded by Sbal_1461.
- H(+) + 3-Oxostearoyl-[acp] + NADPH <-> 3-Hydroxyoctadecanoyl-[acp] + NADP(+) in the intracellular. R07763 (EC 1.1.1.100), encoded by Sbal_0328 or Sbal_1501 or Sbal_1719 or Sbal_2960.
- H(+) + 3-oxopalmitoyl-[acyl-carrier protein] + NADPH <-> (3R)-3-Hydroxypalmitoyl-[acyl-carrier protein] + NADP(+) in the intracellular. (3R)-3-Hydroxypalmitoyl-[acyl-carrier-protein]:NADP+ oxidoreductase (EC 1.1.1.100, 2.3.1.85, 2.3.1.86), encoded by Sbal_0328 or Sbal_1501 or Sbal_1719 or Sbal_2960.
- H2O + trans-Hexadec-2-enoyl-[acp] <-> (3R)-3-Hydroxypalmitoyl-[acyl-carrier protein] in the intracellular. (3R)-3-Hydroxypalmitoyl-[acyl-carrier-protein] hydro-lyase (EC 2.3.1.85, 2.3.1.86, 4.2.1.59, 4.2.1.61), encoded by Sbal_1461 or Sbal_2565.
- H(+) + 3-Oxotetradecanoyl-[acp] + NADPH <-> (3R)-3-Hydroxytetradecanoyl-[acyl-carrier protein] + NADP(+) in the intracellular. (3R)-3-Hydroxytetradecanoyl-[acyl-carrier-protein]:NADP+ oxidoreductase (EC 1.1.1.100, 2.3.1.85, 2.3.1.86), encoded by Sbal_0328 or Sbal_1501 or Sbal_1719 or Sbal_2960.
- H2O + trans-Tetradec-2-enoyl-[acp] <-> (3R)-3-Hydroxytetradecanoyl-[acyl-carrier protein] in the intracellular. (3R)-3-Hydroxypalmitoyl-[acyl-carrier-protein] hydro-lyase (EC 2.3.1.85, 2.3.1.86, 4.2.1.59, 4.2.1.61), encoded by Sbal_1461 or Sbal_2565.
- H(+) + 3-Oxododecanoyl-[acp] + NADPH <-> (R)-3-Hydroxydodecanoyl-[acp] + NADP(+) in the intracellular. (3R)-3-Hydroxydodecanoyl-[acyl-carrier-protein]:NADP+ oxidoreductase (EC 1.1.1.100, 2.3.1.85, 2.3.1.86), encoded by Sbal_0328 or Sbal_1501 or Sbal_1719 or Sbal_2960.
- H2O + trans-Dodec-2-enoyl-[acp] <-> (R)-3-Hydroxydodecanoyl-[acp] in the intracellular. (3R)-3-Hydroxybutanoyl-[acyl-carrier-protein] hydro-lyase (EC 2.3.1.85, 2.3.1.86, 4.2.1.58, 4.2.1.59, 4.2.1.60, 4.2.1.61), encoded by Sbal_1461 or Sbal_2565.
- H(+) + 3-Oxodecanoyl-[acp] + NADPH <-> (3R)-3-Hydroxydecanoyl-[acyl-carrier protein] + NADP(+) in the intracellular. (3R)-3-Hydroxydecanoyl-[acyl-carrier-protein]:NADP+ oxidoreductase (EC 1.1.1.100, 2.3.1.85, 2.3.1.86), encoded by Sbal_0328 or Sbal_1501 or Sbal_1719 or Sbal_2960.
- H2O + trans-Dec-2-enoyl-[acp] <-> (3R)-3-Hydroxydecanoyl-[acyl-carrier protein] in the intracellular. (3R)-3-Hydroxybutanoyl-[acyl-carrier-protein] hydro-lyase (EC 2.3.1.85, 2.3.1.86, 4.2.1.58, 4.2.1.59, 4.2.1.60, 4.2.1.61), encoded by Sbal_1461 or Sbal_2565.
- H(+) + 3-Oxooctanoyl-[acp] + NADPH <-> (3R)-3-Hydroxyoctanoyl-[acyl-carrier protein] + NADP(+) in the intracellular. (3R)-3-Hydroxyoctanoyl-[acyl-carrier-protein]:NADP+ oxidoreductase (EC 1.1.1.100, 2.3.1.85, 2.3.1.86), encoded by Sbal_0328 or Sbal_1501 or Sbal_1719 or Sbal_2960.
- H2O + trans-Oct-2-enoyl-[acp] <-> (3R)-3-Hydroxyoctanoyl-[acyl-carrier protein] in the intracellular. (3R)-3-Hydroxybutanoyl-[acyl-carrier-protein] hydro-lyase (EC 2.3.1.85, 2.3.1.86, 4.2.1.58, 4.2.1.59, 4.2.1.61), encoded by Sbal_1461 or Sbal_2565.
- H(+) + 3-Oxohexanoyl-[acp] + NADPH <-> (R)-3-Hydroxyhexanoyl-[acp] + NADP(+) in the intracellular. (3R)-3-Hydroxyhexanoyl-[acyl-carrier-protein]:NADP+ oxidoreductase (EC 1.1.1.100, 2.3.1.85, 2.3.1.86), encoded by Sbal_0328 or Sbal_1501 or Sbal_1719 or Sbal_2960.
- H2O + trans-Hex-2-enoyl-[acp] <-> (R)-3-Hydroxyhexanoyl-[acp] in the intracellular. (3R)-3-Hydroxybutanoyl-[acyl-carrier-protein] hydro-lyase (EC 2.3.1.85, 2.3.1.86, 4.2.1.58, 4.2.1.59), encoded by Sbal_1461 or Sbal_2565.
- H(+) + acetoacetyl-[acyl-carrier protein] + NADPH <-> NADP(+) + (3R)-3-Hydroxybutanoyl-[acyl-carrier protein] in the intracellular. (3R)-3-Hydroxybutanoyl-[acyl-carrier protein]:NADP+ oxidoreductase (EC 1.1.1.100, 2.3.1.85, 2.3.1.86), encoded by Sbal_0328 or Sbal_1501 or Sbal_1719 or Sbal_2960.
- H2O + But-2-enoyl-[acyl-carrier protein] <-> (3R)-3-Hydroxybutanoyl-[acyl-carrier protein] in the intracellular. (3R)-3-Hydroxybutanoyl-[acyl-carrier-protein] hydro-lyase (EC 4.2.1.58, 4.2.1.59), encoded by Sbal_1461 or Sbal_2565.
- CoA + acetyl-[acyl-carrier protein] <-> acetyl-CoA(4-) + holo-[acyl-carrier protein] in the intracellular. acetyl-CoA:[acyl-carrier-protein] S-acetyltransferase (EC 2.3.1.179, 2.3.1.180, 2.3.1.38, 2.3.1.41, 2.3.1.85, 2.3.1.86), encoded by Sbal_1550 or Sbal_1717 or Sbal_2634 or MetaCyc_GCTA_2673_MONOMER.
- CO(2) + 3-Oxostearoyl-[acp] + holo-[acyl-carrier protein] <-> carboxyacetyl-[acyl-carrier protein] + palmitoyl-[acyl-carrier protein] in the intracellular. R07762 (EC 2.3.1.179, 2.3.1.199, 2.3.1.41), encoded by Sbal_0327 or Sbal_1721 or Sbal_0330 or Sbal_2746.
- acetyl-[acyl-carrier protein] + carboxyacetyl-[acyl-carrier protein] <-> acetoacetyl-[acyl-carrier protein] + CO(2) + holo-[acyl-carrier protein] in the intracellular. Acyl-[acyl-carrier-protein]:malonyl-[acyl-carrier-protein] C-acyltransferase (decarboxylating) (EC 2.3.1.179, 2.3.1.180, 2.3.1.41, 2.3.1.85, 2.3.1.86), encoded by Sbal_1550 or Sbal_1717 or Sbal_2634 or Sbal_0330 or Sbal_2746 or Sbal_0327 or Sbal_1721.
- CO(2) + 3-oxopalmitoyl-[acyl-carrier protein] + holo-[acyl-carrier protein] <-> carboxyacetyl-[acyl-carrier protein] + myristoyl-[acyl-carrier protein] in the intracellular. Tetradecanoyl-[acyl-carrier protein]:malonyl-[acyl-carrier-protein] C-acyltransferase (decarboxylating) (EC 2.3.1.179, 2.3.1.180, 2.3.1.41, 2.3.1.85, 2.3.1.86), encoded by Sbal_0327 or Sbal_1721 or Sbal_0330 or Sbal_2746.
- CO(2) + 3-Oxotetradecanoyl-[acp] + holo-[acyl-carrier protein] <-> carboxyacetyl-[acyl-carrier protein] + a dodecanoyl-[acp] in the intracellular. dodecanoyl-[acyl-carrier-protein]:malonyl-[acyl-carrier-protein] C-acyltransferase (decarboxylating) (EC 2.3.1.179, 2.3.1.180, 2.3.1.41, 2.3.1.85, 2.3.1.86), encoded by Sbal_0327 or Sbal_1721 or Sbal_0330 or Sbal_2746.
- H2O + a dodecanoyl-[acp] <-> H(+) + laurate + holo-[acyl-carrier protein] in the intracellular. Dodecanoyl-[acyl-carrier-protein] hydrolase (EC 3.1.2.14, 3.1.2.21), no gene assigned.
- CO(2) + 3-Oxododecanoyl-[acp] + holo-[acyl-carrier protein] <-> decanoyl-[acyl-carrier protein] + carboxyacetyl-[acyl-carrier protein] in the intracellular. Decanoyl-[acyl-carrier protein]:malonyl-[acyl-carrier-protein] C-acyltransferase (decarboxylating) (EC 2.3.1.179, 2.3.1.180, 2.3.1.41, 2.3.1.85, 2.3.1.86), encoded by Sbal_0327 or Sbal_1721 or Sbal_0330 or Sbal_2746.
- CO(2) + 3-Oxodecanoyl-[acp] + holo-[acyl-carrier protein] <-> carboxyacetyl-[acyl-carrier protein] + octanoyl-[acyl-carrier protein] in the intracellular. Octanoyl-[acyl-carrier protein]:malonyl-[acyl-carrier-protein] C-acyltransferase (decarboxylating) (EC 2.3.1.179, 2.3.1.180, 2.3.1.41, 2.3.1.85, 2.3.1.86), encoded by Sbal_0327 or Sbal_1721 or Sbal_0330 or Sbal_2746.
- CO(2) + 3-Oxooctanoyl-[acp] + holo-[acyl-carrier protein] <-> carboxyacetyl-[acyl-carrier protein] + Hexanoyl-[acp] in the intracellular. hexanoyl-[acyl-carrier protein]:malonyl-[acyl-carrier-protein] C-acyltransferase (decarboxylating) (EC 2.3.1.179, 2.3.1.180, 2.3.1.41, 2.3.1.85, 2.3.1.86), encoded by Sbal_0327 or Sbal_1721 or Sbal_0330 or Sbal_2746.
- CO(2) + 3-Oxohexanoyl-[acp] + holo-[acyl-carrier protein] <-> carboxyacetyl-[acyl-carrier protein] + Butyryl-[acp] in the intracellular. butyryl-[acyl-carrier protein]:malonyl-[acyl-carrier-protein] C-acyltransferase (decarboxylating) (EC 2.3.1.179, 2.3.1.180, 2.3.1.41, 2.3.1.85, 2.3.1.86), encoded by Sbal_0327 or Sbal_1721 or Sbal_0330 or Sbal_2746.
- CoA + carboxyacetyl-[acyl-carrier protein] <-> malonyl-CoA(5-) + holo-[acyl-carrier protein] in the intracellular. Malonyl-CoA:[acyl-carrier-protein] S-malonyltransferase (EC 2.3.1.0, 2.3.1.39, 2.3.1.85, 2.3.1.86), encoded by Sbal_1718.
- H(+) + malonyl-CoA(5-) + ADP + phosphate <-> acetyl-CoA(4-) + ATP + bicarbonate in the intracellular. Acetyl-CoA:carbon-dioxide ligase (ADP-forming) (EC 6.4.1.2), encoded by Sbal_0469.
- diphosphate(3-) + AMP + palmitoyl-CoA <-> palmitate + CoA + ATP in the intracellular. Palmitate:CoA ligase (AMP-forming) (EC 6.2.1.12, 6.2.1.3), encoded by Sbal_0956 or Sbal_1864 or Sbal_4274.
- Oleoyl-[acyl-carrier protein] + 2 H2O + an oxidized electron acceptor <-> Octadecanoyl-[acyl-carrier protein] + AH2 + dioxygen in the intracellular. Acyl-[acyl-carrier-protein],hydrogen-donor:oxygen oxidoreductase (EC 1.14.19.2), encoded by Sbal_4181.

Genes: Sbal_1461, Sbal_0327, Sbal_1721, Sbal_0330, Sbal_2746, Sbal_0328, Sbal_1501, Sbal_1719, Sbal_2960, Sbal_1550, Sbal_1717, Sbal_2634, MetaCyc_GCTA_2673_MONOMER, Sbal_2565, Sbal_1718, Sbal_0956, Sbal_1864, Sbal_4274, Sbal_0469, Sbal_4181

Subsystem: Fatty acid biosynthesis